Tryptophan metabolism in Saccharomyces cerevisiae S288C
Subsystem of The Consensus Genome-Scale Metabolic Model of Yeast (hongzhonglu/digital_cell_course), a genome-scale metabolic model of Saccharomyces cerevisiae S288C. It holds 14 reactions and 12 genes.

reaction | equation | compartment | EC | gene rule | PMID
r_0178: aldehyde dehydrogenase (indole-3-acetaldehyde, NADP) | H2O + indol-3-ylacetaldehyde + NADP(+) -> 2 H+ + indole-3-acetate + NADPH | mitochondrion | 1.2.1.5 | ALD5 or ALD4 | 9675847
r_0567: indole-3-pyruvate decarboxylase | H+ + indole-3-pyruvate -> CO2 + indol-3-ylacetaldehyde | cytoplasm | 4.1.1.-, 4.1.1.1, 4.1.1.43, 4.1.1.74 | PDC6 or PDC1 or PDC5 | 12902239
r_0177: aldehyde dehydrogenase (indole-3-acetaldehyde, NADP) | H2O + indol-3-ylacetaldehyde + NADP(+) -> 2 H+ + indole-3-acetate + NADPH | cytoplasm | 1.2.1.4 | ALD6 | -
r_0694: L-tryptophan:oxygen 2,3-oxidoreductase (decyclizing) | L-tryptophan + oxygen -> N-formyl-L-kynurenine | cytoplasm | 1.13.11.52 | BNA2 | 12062417
r_0762: N-formyl-L-kynurenine amidohydrolase | H2O + N-formyl-L-kynurenine -> formate + H+ + L-kynurenine | cytoplasm | 3.5.1.9 | BNA7 | 18205391
r_0670: kynureninase | H2O + L-kynurenine -> anthranilate + H+ + L-alanine | cytoplasm | 3.7.1.3 | BNA5 | 12062417
r_2112: kynurenine aminotransferase | L-kynurenine + pyruvate <-> H2O + L-alanine + kynurenic acid | cytoplasm | 2.6.1.7 | BNA3 | 18205391
r_2113: spontaneous kynurenic acid to quinaldic acid | 2 H+ + NADPH + kynurenic acid -> H2O + NADP(+) + quinaldic acid | cytoplasm | - | - | 18205391
r_0671: kynurenine 3-monooxygenase | H+ + L-kynurenine + NADPH + oxygen -> 3-hydroxy-L-kynurenine + H2O + NADP(+) | cytoplasm | 1.14.13.9 | BNA4 | 12062417
r_0045: 3-hydroxy-L-kynurenine hydrolase | 3-hydroxy-L-kynurenine + H2O -> 3-hydroxyanthranilate + H+ + L-alanine | cytoplasm | 3.7.1.3 | BNA5 | -
r_0058: 3-hydroxyanthranilate 3,4-dioxygenase | 3-hydroxyanthranilate + oxygen -> 2-amino-3-carboxymuconate-6-semialdehyde | cytoplasm | 1.13.11.6 | BNA1 | 9539135
r_2114: spontaneous 2-amino-3-carboxymuconate-6-semialdehyde to quinolinate | 2-amino-3-carboxymuconate-6-semialdehyde -> H+ + H2O + quinolinate | cytoplasm | - | - | 18205391
r_4761: 3-hydroxykynurenine aminotransferase (2-oxoglutarate) | 2-oxoglutarate + 3-hydroxy-L-kynurenine -> H2O + L-glutamate + xanthurenate | cytoplasm | 2.6.1.7 | BNA3 | -
r_4767: kynurenine aminotransferase (2-oxoglutarate) | 2-oxoglutarate + L-kynurenine -> L-glutamate + 4-(2-aminophenyl)-2,4-dioxobutanoate | cytoplasm | 2.6.1.7 | BNA3 | -

Genes: BNA5, BNA1, ALD6, ALD5, ALD4, PDC6, PDC1, PDC5, BNA4, BNA2, BNA7, BNA3